A KEGG organism pathway
Organism: Mycobacterium tuberculosis variant bovis BCG Mexico (Prokaryotes > Bacteria > Actinomycetota > Mycobacterium)
Derived from the reference map by orthology, which does not show that the pathway is active here.

## Reaction sequence 1
1. Nitrate => Nitrite. Nitrite + Acceptor + H2O <=> Nitrate + Reduced acceptor (R00798, EC 1.7.99.-). Catalysed by nitrate reductase / nitrite oxidoreductase, alpha subunit: narG (BCGMEX_1195), narX (BCGMEX_1747c); nitrate reductase / nitrite oxidoreductase, beta subunit: narH (BCGMEX_1196); nitrate reductase gamma subunit: narI (BCGMEX_1198). Alternatively: Nitrate + Hydroquinone <=> Nitrite + Quinone + H2O (R09497, EC 1.7.5.1). Catalysed by nitrate reductase / nitrite oxidoreductase, alpha subunit: narG, narX; nitrate reductase / nitrite oxidoreductase, beta subunit: narH; nitrate reductase gamma subunit: narI.
2. Nitrite => Ammonia. Ammonia + 3 NAD+ + 2 H2O <=> Nitrite + 3 NADH + 3 H+ (R00787, EC 1.7.1.15). Catalysed by nitrite reductase (NADH) large subunit: nirB (BCGMEX_0259); nitrite reductase (NADH) small subunit: nirD (BCGMEX_0260).

## Further reactions
- Ammonia => L-Glutamine. ATP + L-Glutamate + Ammonia <=> ADP + Orthophosphate + L-Glutamine (R00253, EC 6.3.1.2). Catalysed by glutamine synthetase: glnA3 (BCGMEX_1896), glnA1 (BCGMEX_2224), glnA2 (BCGMEX_2226c), glnA4 (BCGMEX_2876c).
- L-Glutamate <=> Ammonia. L-Glutamate + NAD+ + H2O <=> 2-Oxoglutarate + Ammonia + NADH + H+ (R00243, EC 1.4.1.2). Catalysed by glutamate dehydrogenase: gdh (BCGMEX_2487c).
- L-Glutamate <=> Ammonia. L-Glutamate + NADP+ + H2O <=> 2-Oxoglutarate + Ammonia + NADPH + H+ (R00248, EC 1.4.1.13). Catalysed by glutamate synthase (NADPH) large chain: gltB (BCGMEX_3924c); glutamate synthase (NADPH) small chain: gltD (BCGMEX_3923c).
- L-Glutamine => L-Glutamate. 2 L-Glutamate + NADP+ <=> L-Glutamine + 2-Oxoglutarate + NADPH + H+ (R00114, EC 1.4.1.13). Catalysed by glutamate synthase (NADPH) large chain: gltB; glutamate synthase (NADPH) small chain: gltD.
- CO2 => HCO3-. HCO3- + H+ <=> CO2 + H2O (R10092, EC 4.2.1.1). Catalysed by carbonic anhydrase: canA (BCGMEX_1315), BCGMEX_3300, canB (BCGMEX_3651c).
- 2-Nitropropane => Nitrite. Ethylnitronate + Oxygen + Reduced FMN <=> Acetaldehyde + Nitrite + FMN + H2O (R00025, EC 1.13.12.16). Catalysed by nitronate monooxygenase: BCGMEX_0021c, BCGMEX_2792c.

## Other genes on the map
- narK3 (BCGMEX_0268c): Putative integral membrane nitrite extrusion protein [K02575]
- narU (BCGMEX_0274): Putative integral membrane nitrite extrusion protein [K02575]
- narK2 (BCGMEX_1748c): Putative nitrate/nitrite transporter [K02575]
- narK1 (BCGMEX_2339c): Putative nitrite extrusion protein 1 [K02575]

The pathway described above: Nitrogen metabolism - Mycobacterium tuberculosis variant bovis BCG Mexico
KEGG pathway mbm00910
Class: Metabolism > Energy metabolism

## Modules complete in this genome
- Dissimilatory nitrate reduction, nitrate => ammonia (M00530)
